# Biosynthesis of cofactors - Hymenobacter cellulosivorans
KEGG pathway hcf01240
Organism: Hymenobacter cellulosivorans (Prokaryotes > Bacteria > Bacteroidota > Hymenobacter)
Projected from a reference pathway through KEGG orthologs, so not all of it need apply to this organism.
Only part of this genome's gene assignments is listed here.
Class: Pathway map

Tetrahydrofolate biosynthesis, GTP => THF (module M00126, complete in this genome):
1. GTP => Formamidopyrimidine nucleoside triphosphate. GTP + H2O <=> Formamidopyrimidine nucleoside triphosphate (R00428, EC 3.5.4.16). Catalysed by GTP cyclohydrolase IA: folE (MUN80_24900).
2. Formamidopyrimidine nucleoside triphosphate => 2,5-Diaminopyrimidine nucleoside triphosphate. Formamidopyrimidine nucleoside triphosphate + H2O <=> 2,5-Diaminopyrimidine nucleoside triphosphate + Formate (R05046, EC 3.5.4.16). Catalysed by GTP cyclohydrolase IA: folE.
3. 2,5-Diaminopyrimidine nucleoside triphosphate <=> 2,5-Diamino-6-(5'-triphosphoryl-3',4'-trihydroxy-2'-oxopentyl)-amino-4-oxopyrimidine (R05048, EC 3.5.4.16). Catalysed by GTP cyclohydrolase IA: folE.
4. 2,5-Diamino-6-(5'-triphosphoryl-3',4'-trihydroxy-2'-oxopentyl)-amino-4-oxopyrimidine => 7,8-Dihydroneopterin 3'-triphosphate. 7,8-Dihydroneopterin 3'-triphosphate + H2O <=> 2,5-Diamino-6-(5'-triphosphoryl-3',4'-trihydroxy-2'-oxopentyl)-amino-4-oxopyrimidine (R04639, EC 3.5.4.16). Catalysed by GTP cyclohydrolase IA: folE.
5. 7,8-Dihydroneopterin 3'-triphosphate => Dihydroneopterin phosphate. Reaction R04638.
6. Dihydroneopterin phosphate => 7,8-Dihydroneopterin. Reaction R04621.
* Alternative to steps 5-6: 7,8-Dihydroneopterin 3'-triphosphate => 7,8-Dihydroneopterin. 7,8-Dihydroneopterin 3'-triphosphate + 3 H2O <=> 7,8-Dihydroneopterin + 3 Orthophosphate (R04620, EC 3.1.3.1). Catalysed by alkaline phosphatase D: MUN80_23305.
7. 7,8-Dihydroneopterin => 6-(Hydroxymethyl)-7,8-dihydropterin. 7,8-Dihydroneopterin <=> Glycolaldehyde + 6-(Hydroxymethyl)-7,8-dihydropterin (R03504, EC 4.1.2.25). Catalysed by 7,8-dihydroneopterin aldolase/epimerase/oxygenase: folB (MUN80_24750).
8. 6-(Hydroxymethyl)-7,8-dihydropterin => 6-Hydroxymethyl-7,8-dihydropterin diphosphate. ATP + 6-(Hydroxymethyl)-7,8-dihydropterin <=> AMP + 6-Hydroxymethyl-7,8-dihydropterin diphosphate (R03503, EC 2.7.6.3). Catalysed by 2-amino-4-hydroxy-6-hydroxymethyldihydropteridine diphosphokinase: folK (MUN80_12360).
9. From the product of step 7: 6-(Hydroxymethyl)-7,8-dihydropterin => Dihydropteroate. 6-(Hydroxymethyl)-7,8-dihydropterin + 4-Aminobenzoate <=> Dihydropteroate + H2O (R03066, EC 2.5.1.15). Catalysed by dihydropteroate synthase: folP (MUN80_03250).
10. From the product of step 8: 6-Hydroxymethyl-7,8-dihydropterin diphosphate => Dihydropteroate. 6-Hydroxymethyl-7,8-dihydropterin diphosphate + 4-Aminobenzoate <=> Diphosphate + Dihydropteroate (R03067, EC 2.5.1.15). Catalysed by dihydropteroate synthase: folP.
11. Dihydropteroate => Dihydrofolate. ATP + Dihydropteroate + L-Glutamate <=> ADP + Orthophosphate + Dihydrofolate (R02237, EC 6.3.2.12, 6.3.2.17). Catalysed by dihydrofolate synthase / folylpolyglutamate synthase: MUN80_17925.
12. Dihydrofolate <=> Tetrahydrofolate. Tetrahydrofolate + NAD+ <=> Dihydrofolate + NADH + H+ (R00936, EC 1.5.1.3). Catalysed by dihydrofolate reductase: MUN80_21960. Alternatively: Tetrahydrofolate + NADP+ <=> Dihydrofolate + NADPH + H+ (R00939, EC 1.5.1.3). Catalysed by dihydrofolate reductase: MUN80_21960.

Pyrimidine ribonucleotide biosynthesis, UMP => UDP/UTP,CDP/CTP (module M00052, complete in this genome):
1. UMP <=> UDP. ATP + UMP <=> ADP + UDP (R00158, EC 2.7.4.22). Catalysed by uridylate kinase: pyrH (MUN80_01110).
2. UDP <=> UTP. ATP + UDP <=> ADP + UTP (R00156, EC 2.7.4.6). Catalysed by nucleoside-diphosphate kinase: MUN80_08035.
3. UTP => CTP. ATP + UTP + Ammonia <=> ADP + Orthophosphate + CTP (R00571, EC 6.3.4.2). Catalysed by CTP synthase: MUN80_23560. Alternatively: ATP + UTP + L-Glutamine + H2O <=> ADP + Orthophosphate + CTP + L-Glutamate (R00573, EC 6.3.4.2). Catalysed by CTP synthase: MUN80_23560.
4. CTP <=> CDP. ATP + CDP <=> ADP + CTP (R00570, EC 2.7.4.6). Catalysed by nucleoside-diphosphate kinase: MUN80_08035.

Coenzyme A biosynthesis, pantothenate => CoA (module M00120, complete in this genome):
1. Pantothenate => D-4'-Phosphopantothenate. ATP + Pantothenate <=> ADP + D-4'-Phosphopantothenate (R03018, EC 2.7.1.33). Catalysed by type III pantothenate kinase: MUN80_05230.
2. D-4'-Phosphopantothenate => (R)-4'-Phosphopantothenoyl-L-cysteine. CTP + D-4'-Phosphopantothenate + L-Cysteine <=> CMP + Diphosphate + (R)-4'-Phosphopantothenoyl-L-cysteine (R04231, EC 6.3.2.5). Catalysed by phosphopantothenoylcysteine decarboxylase / phosphopantothenate---cysteine ligase: MUN80_10835.
3. (R)-4'-Phosphopantothenoyl-L-cysteine => Pantetheine 4'-phosphate. (R)-4'-Phosphopantothenoyl-L-cysteine <=> Pantetheine 4'-phosphate + CO2 (R03269, EC 4.1.1.36). Catalysed by phosphopantothenoylcysteine decarboxylase / phosphopantothenate---cysteine ligase: MUN80_10835.
4. Pantetheine 4'-phosphate => Dephospho-CoA. ATP + Pantetheine 4'-phosphate <=> Diphosphate + Dephospho-CoA (R03035, EC 2.7.7.3). Catalysed by pantetheine-phosphate adenylyltransferase: coaD (MUN80_22255).
5. Dephospho-CoA => CoA. ATP + Dephospho-CoA <=> ADP + CoA (R00130, EC 2.7.1.24). Catalysed by dephospho-CoA kinase: coaE (MUN80_05520).

Biotin biosynthesis, pimeloyl-ACP/CoA => biotin (module M00123, complete in this genome):
1. Pimeloyl-[acyl-carrier protein] => 8-Amino-7-oxononanoate. Pimeloyl-[acyl-carrier protein] + L-Alanine <=> 8-Amino-7-oxononanoate + Acyl-carrier protein + CO2 (R10124, EC 2.3.1.47). Catalysed by 8-amino-7-oxononanoate synthase: MUN80_13855, MUN80_16825.
2. New starting compound: Pimeloyl-CoA => 8-Amino-7-oxononanoate. Pimeloyl-CoA + L-Alanine <=> 8-Amino-7-oxononanoate + CoA + CO2 (R03210, EC 2.3.1.47). Catalysed by 8-amino-7-oxononanoate synthase: MUN80_13855, MUN80_16825.
3. 8-Amino-7-oxononanoate => 7,8-Diaminononanoate. S-Adenosyl-L-methionine + 8-Amino-7-oxononanoate <=> S-Adenosyl-4-methylthio-2-oxobutanoate + 7,8-Diaminononanoate (R03231, EC 2.6.1.62). Catalysed by adenosylmethionine---8-amino-7-oxononanoate aminotransferase: bioA (MUN80_13845).
4. 7,8-Diaminononanoate => Dethiobiotin. ATP + 7,8-Diaminononanoate + CO2 <=> ADP + Orthophosphate + Dethiobiotin (R03182, EC 6.3.3.3). Catalysed by dethiobiotin synthetase: bioD (MUN80_13850).
5. Dethiobiotin => Biotin. Dethiobiotin + Sulfur donor + 2 S-Adenosyl-L-methionine + 2 e- + 2 H+ <=> Biotin + 2 L-Methionine + 2 5'-Deoxyadenosine (R01078, EC 2.8.1.6). Catalysed by biotin synthase: bioB (MUN80_13865).

Adenine ribonucleotide biosynthesis, IMP => ADP,ATP (module M00049, complete in this genome):
1. IMP => N6-(1,2-Dicarboxyethyl)-AMP. GTP + IMP + L-Aspartate <=> GDP + Orthophosphate + N6-(1,2-Dicarboxyethyl)-AMP (R01135, EC 6.3.4.4). Catalysed by adenylosuccinate synthase: MUN80_23125.
2. N6-(1,2-Dicarboxyethyl)-AMP => AMP. N6-(1,2-Dicarboxyethyl)-AMP <=> Fumarate + AMP (R01083, EC 4.3.2.2). Catalysed by adenylosuccinate lyase: purB (MUN80_23050).
3. AMP => ADP. ATP + AMP <=> 2 ADP (R00127, EC 2.7.4.3). Catalysed by adenylate kinase: MUN80_10635.
4. ADP => ATP. ATP + NDP <=> ADP + Nucleoside triphosphate (R00331, EC 2.7.4.6). Catalysed by nucleoside-diphosphate kinase: MUN80_08035.

Lipoic acid biosynthesis, plants and bacteria, octanoyl-ACP => dihydrolipoyl-E2/H (module M00881, complete in this genome):
1. Octanoyl-[acp] => [Lipoyl-carrier protein E2]-N6-octanoyl-L-lysine. Octanoyl-[acp] + Lipoyl-carrier protein E2 <=> [Lipoyl-carrier protein E2]-N6-octanoyl-L-lysine + Acyl-carrier protein (R12427, EC 2.3.1.181). Catalysed by lipoyl(octanoyl) transferase: lipB (MUN80_06710).
2. [Lipoyl-carrier protein E2]-N6-octanoyl-L-lysine => Enzyme N6-(dihydrolipoyl)lysine. [Lipoyl-carrier protein E2]-N6-octanoyl-L-lysine + [Fe-S] cluster scaffold protein carrying a [4Fe-4S]2+ cluster + 2 S-Adenosyl-L-methionine + 2 Reduced [2Fe-2S] ferredoxin + 8 H+ <=> Enzyme N6-(dihydrolipoyl)lysine + [Fe-S] cluster scaffold protein + 2 Hydrogen sulfide + 4 Fe2+ + 2 L-Methionine + 2 5'-Deoxyadenosine + 2 Oxidized [2Fe-2S] ferredoxin (R12423, EC 2.8.1.8). Catalysed by lipoyl synthase: lipA (MUN80_03020).
3. From the substrate of step 1: Octanoyl-[acp] => [Glycine cleavage system H]-N6-octanoyl-L-lysine. Octanoyl-[acp] + Glycine cleavage system H <=> [Glycine cleavage system H]-N6-octanoyl-L-lysine + Acyl-carrier protein (R12428, EC 2.3.1.181). Catalysed by lipoyl(octanoyl) transferase: lipB.
4. [Glycine cleavage system H]-N6-octanoyl-L-lysine => Dihydrolipoylprotein. [Glycine cleavage system H]-N6-octanoyl-L-lysine + [Fe-S] cluster scaffold protein carrying a [4Fe-4S]2+ cluster + 2 S-Adenosyl-L-methionine + 2 Reduced [2Fe-2S] ferredoxin + 8 H+ <=> Dihydrolipoylprotein + [Fe-S] cluster scaffold protein + 2 Hydrogen sulfide + 4 Fe2+ + 2 L-Methionine + 2 5'-Deoxyadenosine + 2 Oxidized [2Fe-2S] ferredoxin (R12424, EC 2.8.1.8). Catalysed by lipoyl synthase: lipA.

Heme biosynthesis, plants and bacteria, glutamate => heme (module M00121, partly present):
1. L-Glutamate => L-Glutamyl-tRNA(Glu). tRNA(Glu) + L-Glutamate + ATP <=> L-Glutamyl-tRNA(Glu) + Diphosphate + AMP (R05578, EC 6.1.1.17). Catalysed by glutamyl-tRNA synthetase: gltX (MUN80_05300).
2. L-Glutamyl-tRNA(Glu) => (S)-4-Amino-5-oxopentanoate. L-Glutamyl-tRNA(Glu) + NADPH + H+ <=> (S)-4-Amino-5-oxopentanoate + tRNA(Glu) + NADP+ (R04109, EC 1.2.1.70). Catalysed by glutamyl-tRNA reductase: hemA (MUN80_05580).
3. (S)-4-Amino-5-oxopentanoate => 5-Aminolevulinate. 5-Aminolevulinate <=> (S)-4-Amino-5-oxopentanoate (R02272, EC 5.4.3.8). Catalysed by glutamate-1-semialdehyde 2,1-aminomutase: hemL (MUN80_14890).
4. 5-Aminolevulinate => Porphobilinogen. Reaction R00036.
5. Porphobilinogen => Hydroxymethylbilane. 4 Porphobilinogen + H2O <=> Hydroxymethylbilane + 4 Ammonia (R00084, EC 2.5.1.61). Catalysed by hydroxymethylbilane synthase: hemC (MUN80_00150).
6. Hydroxymethylbilane => Uroporphyrinogen III. Hydroxymethylbilane <=> Uroporphyrinogen III + H2O (R03165, EC 4.2.1.75). Catalysed by uroporphyrinogen-III synthase: MUN80_06730.
7. Uroporphyrinogen III => Coproporphyrinogen III. Uroporphyrinogen III <=> Coproporphyrinogen III + 4 CO2 (R03197, EC 4.1.1.37). Catalysed by uroporphyrinogen decarboxylase: hemE (MUN80_11745).
8. Coproporphyrinogen III => Protoporphyrinogen IX. Coproporphyrinogen III + Oxygen <=> Protoporphyrinogen IX + 2 CO2 + 2 H2O (R03220, EC 1.3.3.3). Catalysed by coproporphyrinogen III oxidase: hemF (MUN80_15350), hemF (MUN80_18760).
9. Protoporphyrinogen IX => Protoporphyrin. Protoporphyrinogen IX + 3 Oxygen <=> Protoporphyrin + 3 Hydrogen peroxide (R03222, EC 1.3.3.4). Catalysed by protoporphyrinogen/coproporphyrinogen III oxidase: hemG (MUN80_23030).
10. Protoporphyrin => Heme. Protoporphyrin + Fe2+ <=> Heme + 2 H+ (R00310, EC 4.98.1.1). Catalysed by protoporphyrin/coproporphyrin ferrochelatase: hemH (MUN80_07285).

Riboflavin biosynthesis, plants and bacteria, GTP => riboflavin/FMN/FAD (module M00125, partly present):
1. GTP => 2,5-Diamino-6-(5-phospho-D-ribosylamino)pyrimidin-4(3H)-one. GTP + 4 H2O <=> Formate + 2,5-Diamino-6-(5-phospho-D-ribosylamino)pyrimidin-4(3H)-one + 2 Orthophosphate (R00425, EC 3.5.4.25). Catalysed by 3,4-dihydroxy 2-butanone 4-phosphate synthase / GTP cyclohydrolase II: MUN80_17055.
2. 2,5-Diamino-6-(5-phospho-D-ribosylamino)pyrimidin-4(3H)-one => 5-Amino-6-(5'-phosphoribosylamino)uracil. 2,5-Diamino-6-(5-phospho-D-ribosylamino)pyrimidin-4(3H)-one + H2O <=> 5-Amino-6-(5'-phosphoribosylamino)uracil + Ammonia (R03459, EC 3.5.4.26). Catalysed by diaminohydroxyphosphoribosylaminopyrimidine deaminase / 5-amino-6-(5-phosphoribosylamino)uracil reductase: ribD (MUN80_05695).
3. 5-Amino-6-(5'-phosphoribosylamino)uracil => 5-Amino-6-(5'-phospho-D-ribitylamino)uracil. 5-Amino-6-(5'-phospho-D-ribitylamino)uracil + NADP+ <=> 5-Amino-6-(5'-phosphoribosylamino)uracil + NADPH + H+ (R03458, EC 1.1.1.193). Catalysed by diaminohydroxyphosphoribosylaminopyrimidine deaminase / 5-amino-6-(5-phosphoribosylamino)uracil reductase: ribD.
4. 5-Amino-6-(5'-phospho-D-ribitylamino)uracil => 5-Amino-6-(1-D-ribitylamino)uracil. Reaction R07280.
5. New starting compound: D-Ribulose 5-phosphate => L-3,4-Dihydroxybutan-2-one 4-phosphate. D-Ribulose 5-phosphate <=> L-3,4-Dihydroxybutan-2-one 4-phosphate + Formate (R07281, EC 4.1.99.12). Catalysed by 3,4-dihydroxy 2-butanone 4-phosphate synthase / GTP cyclohydrolase II: MUN80_17055.
6. 5-Amino-6-(1-D-ribitylamino)uracil + L-3,4-Dihydroxybutan-2-one 4-phosphate => 6,7-Dimethyl-8-(D-ribityl)lumazine. 5-Amino-6-(1-D-ribitylamino)uracil + L-3,4-Dihydroxybutan-2-one 4-phosphate <=> 6,7-Dimethyl-8-(D-ribityl)lumazine + 2 H2O + Orthophosphate (R04457, EC 2.5.1.78). Catalysed by 6,7-dimethyl-8-ribityllumazine synthase: ribH (MUN80_05215).
7. 6,7-Dimethyl-8-(D-ribityl)lumazine => Riboflavin. 2 6,7-Dimethyl-8-(D-ribityl)lumazine <=> Riboflavin + 5-Amino-6-(1-D-ribitylamino)uracil (R00066, EC 2.5.1.9). Catalysed by riboflavin synthase: MUN80_18785.
8. Riboflavin => FMN. ATP + Riboflavin <=> ADP + FMN (R00549, EC 2.7.1.26). Catalysed by riboflavin kinase / FMN adenylyltransferase: MUN80_23790.
9. FMN => FAD. ATP + FMN <=> Diphosphate + FAD (R00161, EC 2.7.7.2). Catalysed by riboflavin kinase / FMN adenylyltransferase: MUN80_23790.

De novo pyrimidine biosynthesis, glutamine (+ PRPP) => UMP (module M00051, partly present):
1. L-Glutamine => Carbamoyl phosphate. 2 ATP + L-Glutamine + HCO3- + H2O <=> 2 ADP + Orthophosphate + L-Glutamate + Carbamoyl phosphate (R00575, EC 6.3.5.5). Catalysed by carbamoyl-phosphate synthase large subunit: carB (MUN80_09160); carbamoyl-phosphate synthase small subunit: carA (MUN80_09150).
2. Carbamoyl phosphate => N-Carbamoyl-L-aspartate. Carbamoyl phosphate + L-Aspartate <=> Orthophosphate + N-Carbamoyl-L-aspartate (R01397, EC 2.1.3.2). Catalysed by aspartate carbamoyltransferase catalytic subunit: MUN80_13145.
3. N-Carbamoyl-L-aspartate => (S)-Dihydroorotate. (S)-Dihydroorotate + H2O <=> N-Carbamoyl-L-aspartate (R01993, EC 3.5.2.3). Catalysed by dihydroorotase: MUN80_13160.
4. (S)-Dihydroorotate => Orotate. (S)-Dihydroorotate + Quinone <=> Orotate + Hydroquinone (R01868, EC 1.3.5.2). Catalysed by dihydroorotate dehydrogenase: MUN80_07600. Alternatively: (S)-Dihydroorotate + NAD+ <=> Orotate + H+ + NADH (R01869, EC 1.3.1.14). Catalysed by dihydroorotate dehydrogenase (NAD+) catalytic subunit: MUN80_02490.
5. Orotate + 5-Phospho-alpha-D-ribose 1-diphosphate => Orotidine 5'-phosphate. Orotidine 5'-phosphate + Diphosphate <=> Orotate + 5-Phospho-alpha-D-ribose 1-diphosphate (R01870, EC 2.4.2.10). Catalysed by orotate phosphoribosyltransferase: pyrE (MUN80_02480).
6. Orotidine 5'-phosphate => UMP. Orotidine 5'-phosphate <=> UMP + CO2 (R00965, EC 4.1.1.23). Catalysed by orotidine-5'-phosphate decarboxylase: pyrF (MUN80_02485).

Menaquinone biosynthesis, chorismate (+ polyprenyl-PP) => menaquinol (module M00116, partly present):
1. Chorismate <=> Isochorismate. Reaction R01717.
2. Isochorismate => 2-Succinyl-5-enolpyruvyl-6-hydroxy-3-cyclohexene-1-carboxylate. Isochorismate + 2-Oxoglutarate <=> 2-Succinyl-5-enolpyruvyl-6-hydroxy-3-cyclohexene-1-carboxylate + CO2 (R08165, EC 2.2.1.9). Catalysed by 2-succinyl-5-enolpyruvyl-6-hydroxy-3-cyclohexene-1-carboxylate synthase: menD (MUN80_22625).
3. 2-Succinyl-5-enolpyruvyl-6-hydroxy-3-cyclohexene-1-carboxylate => (1R,6R)-6-Hydroxy-2-succinylcyclohexa-2,4-diene-1-carboxylate. Reaction R08166.
4. (1R,6R)-6-Hydroxy-2-succinylcyclohexa-2,4-diene-1-carboxylate => 2-Succinylbenzoate. 2-Succinylbenzoate + H2O <=> (1R,6R)-6-Hydroxy-2-succinylcyclohexa-2,4-diene-1-carboxylate (R04031, EC 4.2.1.113). Catalysed by o-succinylbenzoate synthase: menC (MUN80_22135).
5. 2-Succinylbenzoate => 2-Succinylbenzoyl-CoA. ATP + 2-Succinylbenzoate + CoA <=> AMP + Diphosphate + 2-Succinylbenzoyl-CoA (R04030, EC 6.2.1.26). Catalysed by o-succinylbenzoate---CoA ligase: MUN80_22670.
6. 2-Succinylbenzoyl-CoA => 1,4-Dihydroxy-2-naphthoyl-CoA. 2-Succinylbenzoyl-CoA <=> 1,4-Dihydroxy-2-naphthoyl-CoA + H2O (R07263, EC 4.1.3.36). Catalysed by naphthoate synthase: menB (MUN80_22630).
7. 1,4-Dihydroxy-2-naphthoyl-CoA => 1,4-Dihydroxy-2-naphthoate. 1,4-Dihydroxy-2-naphthoyl-CoA + H2O <=> 1,4-Dihydroxy-2-naphthoate + CoA (R07262, EC 3.1.2.28). Catalysed by 1,4-dihydroxy-2-naphthoyl-CoA hydrolase: MUN80_22615.
8. 1,4-Dihydroxy-2-naphthoate + all-trans-Polyprenyl diphosphate => Demethylmenaquinol. all-trans-Polyprenyl diphosphate + 1,4-Dihydroxy-2-naphthoate <=> Demethylmenaquinol + Diphosphate + CO2 (R10757, EC 2.5.1.74). Catalysed by 1,4-dihydroxy-2-naphthoate polyprenyltransferase: MUN80_22990.
9. Demethylmenaquinol => Menaquinol. Demethylmenaquinol + S-Adenosyl-L-methionine <=> Menaquinol + S-Adenosyl-L-homocysteine (R09736, EC 2.1.1.163). Catalysed by demethylmenaquinone methyltransferase / 2-methoxy-6-polyprenyl-1,4-benzoquinol methylase: ubiE (MUN80_16540).

Heme biosynthesis, bacteria, glutamyl-tRNA => coproporphyrin III => heme (module M00926, partly present):
1. L-Glutamyl-tRNA(Glu) => (S)-4-Amino-5-oxopentanoate. Reaction R04109 (hemA), as in step 2 of module M00121.
2. (S)-4-Amino-5-oxopentanoate => 5-Aminolevulinate. Reaction R02272 (hemL), as in step 3 of module M00121.
3. 5-Aminolevulinate => Porphobilinogen. Reaction R00036.
4. Porphobilinogen => Hydroxymethylbilane. Reaction R00084 (hemC), as in step 5 of module M00121.
5. Hydroxymethylbilane => Uroporphyrinogen III. Reaction R03165 (MUN80_06730), as in step 6 of module M00121.
6. Uroporphyrinogen III => Coproporphyrinogen III. Reaction R03197 (hemE), as in step 7 of module M00121.
7. Coproporphyrinogen III => Coproporphyrin III. Coproporphyrinogen III + 3 Oxygen <=> Coproporphyrin III + 3 Hydrogen peroxide (R04178, EC 1.3.3.15). Catalysed by protoporphyrinogen/coproporphyrinogen III oxidase: hemG.
8. Coproporphyrin III => Fe-coproporphyrin III. Fe-coproporphyrin III + 2 H+ <=> Coproporphyrin III + Fe2+ (R11329, EC 4.99.1.9). Catalysed by protoporphyrin/coproporphyrin ferrochelatase: hemH.
9. Fe-coproporphyrin III => Heme. Reaction R11522.

NAD biosynthesis, tryptophan => quinolinate => NAD (module M00912, partly present):
1. L-Tryptophan => L-Formylkynurenine. L-Tryptophan + Oxygen <=> L-Formylkynurenine (R00678, EC 1.13.11.11). Catalysed by tryptophan 2,3-dioxygenase: MUN80_18685.
2. L-Formylkynurenine => L-Kynurenine. Reaction R01959.
3. L-Kynurenine => 3-Hydroxy-L-kynurenine. L-Kynurenine + Oxygen + NADPH + H+ <=> 3-Hydroxy-L-kynurenine + NADP+ + H2O (R01960, EC 1.14.13.9). Catalysed by kynurenine 3-monooxygenase: MUN80_05915.
4. 3-Hydroxy-L-kynurenine => 3-Hydroxyanthranilate. 3-Hydroxy-L-kynurenine + H2O <=> 3-Hydroxyanthranilate + L-Alanine (R02668, EC 3.7.1.3). Catalysed by kynureninase: kynU (MUN80_05895).
5. 3-Hydroxyanthranilate => 2-Amino-3-carboxymuconate semialdehyde. 3-Hydroxyanthranilate + Oxygen <=> 2-Amino-3-carboxymuconate semialdehyde (R02665, EC 1.13.11.6). Catalysed by 3-hydroxyanthranilate 3,4-dioxygenase: MUN80_05875.
6. 2-Amino-3-carboxymuconate semialdehyde => Quinolinate. Quinolinate + H2O <=> 2-Amino-3-carboxymuconate semialdehyde (R04293). Non-enzymatic.
7. Quinolinate => Nicotinate D-ribonucleotide. Nicotinate D-ribonucleotide + Diphosphate + CO2 <=> Quinolinate + 5-Phospho-alpha-D-ribose 1-diphosphate (R03348, EC 2.4.2.19). Catalysed by nicotinate-nucleotide pyrophosphorylase (carboxylating): nadC (MUN80_04540).
8. Nicotinate D-ribonucleotide => Deamino-NAD+. ATP + Nicotinate D-ribonucleotide <=> Diphosphate + Deamino-NAD+ (R03005, EC 2.7.7.18). Catalysed by nicotinate-nucleotide adenylyltransferase: nadD (MUN80_01120).
9. Deamino-NAD+ => NAD+. ATP + Deamino-NAD+ + L-Glutamine + H2O <=> AMP + Diphosphate + NAD+ + L-Glutamate (R00257, EC 6.3.5.1). Catalysed by NAD+ synthase (glutamine-hydrolysing): nadE (MUN80_10220).

Thiamine biosynthesis, prokaryotes, AIR (+ DXP/tyrosine) => TMP/TPP (module M00127, partly present):
1. Sulfur-carrier protein => Adenylyl-[sulfur-carrier protein]. Reaction R07459.
2. Adenylyl-[sulfur-carrier protein] => Thiocarboxy-[sulfur-carrier protein]. Reaction R07461.
3. New starting compound: L-Tyrosine => Iminoglycine. L-Tyrosine + S-Adenosyl-L-methionine + Reduced acceptor <=> Iminoglycine + 4-Cresol + 5'-Deoxyadenosine + L-Methionine + Acceptor (R10246, EC 4.1.99.19). Catalysed by 2-iminoacetate synthase: thiH (MUN80_03340).
4. 1-Deoxy-D-xylulose 5-phosphate + Iminoglycine + Thiocarboxy-[sulfur-carrier protein] => 2-[(2R,5Z)-2-Carboxy-4-methylthiazol-5(2H)-ylidene]ethyl phosphate. 1-Deoxy-D-xylulose 5-phosphate + Iminoglycine + Thiocarboxy-[sulfur-carrier protein] <=> 2-[(2R,5Z)-2-Carboxy-4-methylthiazol-5(2H)-ylidene]ethyl phosphate + Sulfur-carrier protein + 2 H2O (R10247, EC 2.8.1.10). Catalysed by thiazole synthase: MUN80_03335.
5. 2-[(2R,5Z)-2-Carboxy-4-methylthiazol-5(2H)-ylidene]ethyl phosphate => 2-(2-Carboxy-4-methylthiazol-5-yl)ethyl phosphate. Reaction R09977.
6. New starting compound: Aminoimidazole ribotide => 4-Amino-2-methyl-5-(phosphooxymethyl)pyrimidine. Aminoimidazole ribotide + S-Adenosyl-L-methionine <=> 4-Amino-2-methyl-5-(phosphooxymethyl)pyrimidine + 5'-Deoxyadenosine + L-Methionine + Formate + CO (R03472, EC 4.1.99.17). Catalysed by phosphomethylpyrimidine synthase: thiC (MUN80_03320).
7. 4-Amino-2-methyl-5-(phosphooxymethyl)pyrimidine => 4-Amino-5-hydroxymethyl-2-methylpyrimidine diphosphate. ATP + 4-Amino-2-methyl-5-(phosphooxymethyl)pyrimidine <=> ADP + 4-Amino-5-hydroxymethyl-2-methylpyrimidine diphosphate (R04509, EC 2.7.4.7). Catalysed by hydroxymethylpyrimidine/phosphomethylpyrimidine kinase: MUN80_03325.
8. 4-Amino-5-hydroxymethyl-2-methylpyrimidine diphosphate + 2-(2-Carboxy-4-methylthiazol-5-yl)ethyl phosphate => Thiamin monophosphate. 4-Amino-5-hydroxymethyl-2-methylpyrimidine diphosphate + 2-(2-Carboxy-4-methylthiazol-5-yl)ethyl phosphate <=> Thiamin monophosphate + Diphosphate + CO2 (R10712, EC 2.5.1.3). Catalysed by thiamine-phosphate pyrophosphorylase: MUN80_03330, MUN80_03345.
9. Thiamin monophosphate => Thiamin diphosphate. ATP + Thiamin monophosphate <=> ADP + Thiamin diphosphate (R00617, EC 2.7.4.16). Catalysed by thiamine-monophosphate kinase: thiL (MUN80_21875).

Pimeloyl-ACP biosynthesis, BioC-BioH pathway, malonyl-ACP => pimeloyl-ACP (module M00572, partly present):
1. Malonyl-[acyl-carrier protein] => Malonyl-[acp] methyl ester. Reaction R09543.
2. Malonyl-[acp] methyl ester => 3-Ketoglutaryl-[acp] methyl ester. Malonyl-[acp] methyl ester + Malonyl-[acyl-carrier protein] <=> 3-Ketoglutaryl-[acp] methyl ester + CO2 + Acyl-carrier protein (R10115, EC 2.3.1.179). Catalysed by 3-oxoacyl-[acyl-carrier-protein] synthase II: fabF (MUN80_10210), fabF (MUN80_15280).
3. 3-Ketoglutaryl-[acp] methyl ester => 3-Hydroxyglutaryl-[acp] methyl ester. 3-Ketoglutaryl-[acp] methyl ester + NADPH + H+ <=> 3-Hydroxyglutaryl-[acp] methyl ester + NADP+ (R10116, EC 1.1.1.100). Catalysed by 3-oxoacyl-[acyl-carrier protein] reductase: MUN80_05870, fabG (MUN80_11835), MUN80_13175, MUN80_23295, MUN80_23825.
4. 3-Hydroxyglutaryl-[acp] methyl ester => Enoylglutaryl-[acp] methyl ester. Reaction R10117.
5. Enoylglutaryl-[acp] methyl ester => Glutaryl-[acp] methyl ester. Enoylglutaryl-[acp] methyl ester + NADPH + H+ <=> Glutaryl-[acp] methyl ester + NADP+ (R10118, EC 1.3.1.10). Catalysed by enoyl-[acyl-carrier protein] reductase I: MUN80_10855.
6. Glutaryl-[acp] methyl ester => 3-Ketopimeloyl-[acp] methyl ester. Glutaryl-[acp] methyl ester + Malonyl-[acyl-carrier protein] <=> 3-Ketopimeloyl-[acp] methyl ester + CO2 + Acyl-carrier protein (R10119, EC 2.3.1.179). Catalysed by 3-oxoacyl-[acyl-carrier-protein] synthase II: fabF.
7. 3-Ketopimeloyl-[acp] methyl ester => 3-Hydroxypimeloyl-[acp] methyl ester. 3-Ketopimeloyl-[acp] methyl ester + NADPH + H+ <=> 3-Hydroxypimeloyl-[acp] methyl ester + NADP+ (R10120, EC 1.1.1.100). Catalysed by 3-oxoacyl-[acyl-carrier protein] reductase: MUN80_05870, fabG, MUN80_13175, MUN80_23295, MUN80_23825.
8. 3-Hydroxypimeloyl-[acp] methyl ester => Enoylpimeloyl-[acp] methyl ester. Reaction R10121.
9. Enoylpimeloyl-[acp] methyl ester => Pimeloyl-[acyl-carrier protein] methyl ester. Enoylpimeloyl-[acp] methyl ester + NADPH + H+ <=> Pimeloyl-[acyl-carrier protein] methyl ester + NADP+ (R10122, EC 1.3.1.10). Catalysed by enoyl-[acyl-carrier protein] reductase I: MUN80_10855.
10. Pimeloyl-[acyl-carrier protein] methyl ester => Pimeloyl-[acyl-carrier protein]. Reaction R09725.

Pantothenate biosynthesis, valine/L-aspartate => pantothenate (module M00119, partly present):
1. L-Valine <=> 3-Methyl-2-oxobutanoic acid. L-Valine + 2-Oxoglutarate <=> 3-Methyl-2-oxobutanoic acid + L-Glutamate (R01214, EC 2.6.1.42). Catalysed by branched-chain amino acid aminotransferase: MUN80_18880, MUN80_24310, MUN80_25685.
2. 3-Methyl-2-oxobutanoic acid => 2-Dehydropantoate. 5,10-Methylenetetrahydrofolate + 3-Methyl-2-oxobutanoic acid + H2O <=> Tetrahydrofolate + 2-Dehydropantoate (R01226, EC 2.1.2.11). Catalysed by 3-methyl-2-oxobutanoate hydroxymethyltransferase: panB (MUN80_24840).
3. 2-Dehydropantoate => (R)-Pantoate. (R)-Pantoate + NADP+ <=> 2-Dehydropantoate + NADPH + H+ (R02472, EC 1.1.1.169). Catalysed by 2-dehydropantoate 2-reductase: MUN80_21855.
4. New starting compound: L-Aspartate => beta-Alanine. L-Aspartate <=> beta-Alanine + CO2 (R00489, EC 4.1.1.11). Catalysed by aspartate 1-decarboxylase: MUN80_05330.
5. (R)-Pantoate + beta-Alanine => Pantothenate. Reaction R02473.

Molybdenum cofactor biosynthesis, GTP => molybdenum cofactor (module M00880, partly present):
1. GTP => (8S)-3',8-Cyclo-7,8-dihydroguanosine 5'-triphosphate. GTP + S-Adenosyl-L-methionine + Reduced acceptor <=> (8S)-3',8-Cyclo-7,8-dihydroguanosine 5'-triphosphate + 5'-Deoxyadenosine + L-Methionine + Acceptor (R09394, EC 4.1.99.22). Catalysed by GTP 3',8-cyclase: moaA (MUN80_03890).
2. (8S)-3',8-Cyclo-7,8-dihydroguanosine 5'-triphosphate => Precursor Z. (8S)-3',8-Cyclo-7,8-dihydroguanosine 5'-triphosphate + H2O <=> Precursor Z + Diphosphate (R11372, EC 4.6.1.17). Catalysed by cyclic pyranopterin monophosphate synthase: moaC (MUN80_03865), MUN80_03870.
3. Precursor Z => Molybdopterin. Precursor Z + 2 Thiocarboxy-[sulfur-carrier protein] <=> Molybdopterin + 2 Sulfur-carrier protein (R09395, EC 2.8.1.12). Catalysed by molybdopterin synthase catalytic subunit: MUN80_03880.
4. Molybdopterin => Adenylated molybdopterin. Reaction R09726.
5. Adenylated molybdopterin => Molybdoenzyme molybdenum cofactor. Adenylated molybdopterin + Molybdate <=> Molybdoenzyme molybdenum cofactor + AMP + H2O (R09735, EC 2.10.1.1). Catalysed by molybdopterin molybdotransferase: MUN80_03860.

Coenzyme M biosynthesis (module M00358, partly present):
1. Phosphoenolpyruvate => (2R)-O-Phospho-3-sulfolactate. (2R)-O-Phospho-3-sulfolactate <=> Sulfite + Phosphoenolpyruvate (R07476, EC 4.4.1.19). Catalysed by phosphosulfolactate synthase: MUN80_01380.
2. (2R)-O-Phospho-3-sulfolactate => (2R)-3-Sulfolactate. (2R)-O-Phospho-3-sulfolactate + H2O <=> (2R)-3-Sulfolactate + Orthophosphate (R05789, EC 3.1.3.71). Catalysed by 2-phosphosulfolactate phosphatase: MUN80_24245.
3. (2R)-3-Sulfolactate => 3-Sulfopyruvate. (2R)-3-Sulfolactate + NAD+ <=> 3-Sulfopyruvate + NADH + H+ (R07136, EC 1.1.1.337). Catalysed by L-2-hydroxycarboxylate dehydrogenase (NAD+): MUN80_00740.
4. 3-Sulfopyruvate => Sulfoacetaldehyde. Reaction R05774.
5. Sulfoacetaldehyde => Coenzyme M. Reaction R09153.

C1-unit interconversion, prokaryotes (module M00140, partly present):
1. Tetrahydrofolate => 5,10-Methylenetetrahydrofolate. 5,10-Methylenetetrahydrofolate + Glycine + H2O <=> Tetrahydrofolate + L-Serine (R00945, EC 2.1.2.1). Catalysed by glycine hydroxymethyltransferase: MUN80_04875.
2. 5,10-Methylenetetrahydrofolate <=> 5,10-Methenyltetrahydrofolate. 5,10-Methylenetetrahydrofolate + NADP+ <=> 5,10-Methenyltetrahydrofolate + NADPH (R01220, EC 1.5.1.5). Catalysed by methylenetetrahydrofolate dehydrogenase (NADP+) / methenyltetrahydrofolate cyclohydrolase: MUN80_17415.
3. 5,10-Methenyltetrahydrofolate <=> 10-Formyltetrahydrofolate. 5,10-Methenyltetrahydrofolate + H2O <=> 10-Formyltetrahydrofolate + H+ (R01655, EC 3.5.4.9). Catalysed by methylenetetrahydrofolate dehydrogenase (NADP+) / methenyltetrahydrofolate cyclohydrolase: MUN80_17415.
4. 10-Formyltetrahydrofolate => Tetrahydrofolate. Reaction R00943.

Further reactions:
* Uroporphyrinogen III => Precorrin 2. 2 S-Adenosyl-L-methionine + Uroporphyrinogen III <=> 2 S-Adenosyl-L-homocysteine + Precorrin 2 (R03194, EC 2.1.1.107). Catalysed by uroporphyrin-III C-methyltransferase: cobA (MUN80_09705), cobA (MUN80_19640).
* 2-Methoxy-6-all-trans-polyprenyl-1,4-benzoquinol => 5-Methoxy-2-methyl-3-(all-trans-polyprenyl)benzene-1,4-diol. S-Adenosyl-L-methionine + 2-Methoxy-6-all-trans-polyprenyl-1,4-benzoquinol <=> S-Adenosyl-L-homocysteine + 5-Methoxy-2-methyl-3-(all-trans-polyprenyl)benzene-1,4-diol (R09737, EC 2.1.1.201). Catalysed by demethylmenaquinone methyltransferase / 2-methoxy-6-polyprenyl-1,4-benzoquinol methylase: ubiE.
* Cob(II)yrinate a,c diamide => Adenosyl cobyrinate a,c diamide. 2 ATP + 2 Cob(II)yrinate a,c diamide + [Reduced NADPH---hemoprotein reductase] <=> 2 Triphosphate + 2 Adenosyl cobyrinate a,c diamide + [Oxidized NADPH---hemoprotein reductase] (R12184, EC 2.5.1.17). Catalysed by cob(I)alamin adenosyltransferase: MUN80_24305.
* N1-(5-Phospho-alpha-D-ribosyl)-5,6-dimethylbenzimidazole => alpha-Ribazole. N1-(5-Phospho-alpha-D-ribosyl)-5,6-dimethylbenzimidazole + H2O <=> alpha-Ribazole + Orthophosphate (R04594, EC 3.1.3.73). Catalysed by alpha-ribazole phosphatase: MUN80_16965.
* D-Fructose 6-phosphate => D-Mannose 6-phosphate. D-Mannose 6-phosphate <=> D-Fructose 6-phosphate (R00772, EC 5.3.1.8). Catalysed by mannose-6-phosphate isomerase: MUN80_01320.
* D-Glucose 1-phosphate => UDP-glucose. UTP + D-Glucose 1-phosphate <=> Diphosphate + UDP-glucose (R00289, EC 2.7.7.9). Catalysed by UTP--glucose-1-phosphate uridylyltransferase: MUN80_09100.
* UDP-glucose => UDP-glucuronate. UDP-glucose + H2O + 2 NAD+ <=> UDP-glucuronate + 2 NADH + 2 H+ (R00286, EC 1.1.1.22). Catalysed by UDPglucose 6-dehydrogenase: MUN80_10475.
* L-Gulonate => L-Gulono-1,4-lactone. L-Gulono-1,4-lactone + H2O <=> L-Gulonate (R02933, EC 3.1.1.17). Catalysed by gluconolactonase: MUN80_06200.
* 2-Oxo-3-hydroxy-4-phosphobutanoate <=> O-Phospho-4-hydroxy-L-threonine. O-Phospho-4-hydroxy-L-threonine + 2-Oxoglutarate <=> 2-Oxo-3-hydroxy-4-phosphobutanoate + L-Glutamate (R05085, EC 2.6.1.52). Catalysed by phosphoserine aminotransferase: MUN80_16605.
* 3-Amino-2-oxopropyl phosphate => Pyridoxine phosphate. 3-Amino-2-oxopropyl phosphate + 1-Deoxy-D-xylulose 5-phosphate <=> Pyridoxine phosphate + Orthophosphate + 2 H2O (R05838, EC 2.6.99.2). Catalysed by pyridoxine 5-phosphate synthase: MUN80_07140.
* Pyridoxine phosphate => Pyridoxal phosphate. Pyridoxine phosphate + Oxygen <=> Hydrogen peroxide + Pyridoxal phosphate (R00278, EC 1.4.3.5). Catalysed by pyridoxamine 5'-phosphate oxidase: pdxH (MUN80_18610).
* 3-Aminopropanal => beta-Alanine. 3-Aminopropanal + NAD+ + H2O <=> beta-Alanine + NADH + H+ (R00904, EC 1.2.1.3). Catalysed by aldehyde dehydrogenase (NAD+): MUN80_02645.
* 8-Amino-7-(carboxyamino)nonanoate => Dethiobiotin. 8-Amino-7-(carboxyamino)nonanoate + ATP <=> Dethiobiotin + ADP + Orthophosphate (R12934, EC 6.3.3.3). Catalysed by dethiobiotin synthetase: bioD.
* Chorismate => 4-Amino-4-deoxychorismate. Chorismate + L-Glutamine <=> 4-Amino-4-deoxychorismate + L-Glutamate (R01716, EC 2.6.1.85). Catalysed by para-aminobenzoate synthetase component I: MUN80_19285.
* Phylloquinone => Phylloquinol. Phylloquinone + NADH + H+ <=> Phylloquinol + NAD+ (R03816, EC 1.6.5.2). Catalysed by NAD(P)H dehydrogenase (quinone): wrbA (MUN80_01350); NAD(P)H dehydrogenase (quinone): MUN80_01300, MUN80_02810, MUN80_23565.
* Heme => Heme O. Heme + H2O + trans,trans-Farnesyl diphosphate <=> Heme O + Diphosphate (R07411, EC 2.5.1.141). Catalysed by heme o synthase: cyoE (MUN80_24080).
* Heme O => Heme A. Heme O + H2O + 2 Acceptor <=> Heme A + 2 Reduced acceptor (R07412, EC 1.17.99.9). Catalysed by heme a synthase: MUN80_24085.
* GTP => 7,8-Dihydroneopterin 3'-triphosphate. GTP + H2O <=> 7,8-Dihydroneopterin 3'-triphosphate + Formate (R00424, EC 3.5.4.16). Catalysed by GTP cyclohydrolase IA: folE.
* 7,8-Dihydroneopterin 3'-triphosphate => 6-Pyruvoyltetrahydropterin. 7,8-Dihydroneopterin 3'-triphosphate <=> 6-Pyruvoyltetrahydropterin + Triphosphate (R04286, EC 4.2.3.12). Catalysed by 6-pyruvoyltetrahydropterin/6-carboxytetrahydropterin synthase: MUN80_23170, MUN80_24895.
* 4-Methyl-5-(2-phosphooxyethyl)thiazole + 4-Amino-5-hydroxymethyl-2-methylpyrimidine diphosphate => Thiamin monophosphate. 4-Amino-5-hydroxymethyl-2-methylpyrimidine diphosphate + 4-Methyl-5-(2-phosphooxyethyl)thiazole <=> Diphosphate + Thiamin monophosphate (R03223, EC 2.5.1.3). Catalysed by thiamine-phosphate pyrophosphorylase: MUN80_03330, MUN80_03345.
* Menaquinone => Menaquinol. Menaquinone + H+ + NADH <=> Menaquinol + NAD+ (R02964, EC 1.6.5.2). Catalysed by NAD(P)H dehydrogenase (quinone): wrbA; NAD(P)H dehydrogenase (quinone): MUN80_01300, MUN80_02810, MUN80_23565.
* NAD+ => NADP+. ATP + NAD+ <=> ADP + NADP+ (R00104, EC 2.7.1.23). Catalysed by NAD+ kinase: MUN80_07175.
* Dihydrofolate <=> Folate. Dihydrofolate + NAD+ <=> Folate + NADH + H+ (R02235, EC 1.5.1.3). Catalysed by dihydrofolate reductase: MUN80_21960.
* Folate => Tetrahydrofolate. Tetrahydrofolate + 2 NAD+ <=> Folate + 2 NADH + 2 H+ (R00937, EC 1.5.1.3). Catalysed by dihydrofolate reductase: MUN80_21960.
* Tetrahydrofolate <=> THF-L-glutamate. ATP + Tetrahydrofolate + L-Glutamate <=> ADP + Orthophosphate + THF-L-glutamate (R00942, EC 6.3.2.17). Catalysed by dihydrofolate synthase / folylpolyglutamate synthase: MUN80_17925.
* Folate => Tetrahydrofolate. Tetrahydrofolate + 2 NADP+ <=> Folate + 2 NADPH + 2 H+ (R00940, EC 1.5.1.3). Catalysed by dihydrofolate reductase: MUN80_21960.
* Dihydrofolate <=> Folate. Dihydrofolate + NADP+ <=> Folate + NADPH + H+ (R02236, EC 1.5.1.3). Catalysed by dihydrofolate reductase: MUN80_21960.
* UDP-glucuronate <=> UDP-D-galacturonate (R01385, EC 5.1.3.6). Catalysed by UDP-glucuronate 4-epimerase: MUN80_03695.
* 4-Amino-5-hydroxymethyl-2-methylpyrimidine => 4-Amino-2-methyl-5-(phosphooxymethyl)pyrimidine. ATP + 4-Amino-5-hydroxymethyl-2-methylpyrimidine <=> ADP + 4-Amino-2-methyl-5-(phosphooxymethyl)pyrimidine (R03471, EC 2.7.1.49). Catalysed by hydroxymethylpyrimidine/phosphomethylpyrimidine kinase: MUN80_03325.
* Enzyme N6-(dihydrolipoyl)lysine <=> Enzyme N6-(lipoyl)lysine. Enzyme N6-(dihydrolipoyl)lysine + NAD+ <=> Enzyme N6-(lipoyl)lysine + NADH + H+ (R07618, EC 1.8.1.4). Catalysed by dihydrolipoyl dehydrogenase: lpdA (MUN80_02875), lpdA (MUN80_11855).
* L-Methionine => S-Adenosyl-L-methionine. Orthophosphate + Diphosphate + S-Adenosyl-L-methionine <=> ATP + L-Methionine + H2O (R00177, EC 2.5.1.6). Catalysed by S-adenosylmethionine synthetase: metK (MUN80_01430).
* Nicotinamide => Nicotinate. Nicotinamide + H2O <=> Nicotinate + Ammonia (R01268, EC 3.5.1.19). Catalysed by nicotinamidase/pyrazinamidase: pncA (MUN80_14170).
* Nicotinate => Nicotinate D-ribonucleotide. Nicotinate D-ribonucleotide + Diphosphate + ADP + Orthophosphate <=> Nicotinate + 5-Phospho-alpha-D-ribose 1-diphosphate + ATP + H2O + H+ (R01724, EC 6.3.4.21). Catalysed by nicotinate phosphoribosyltransferase: MUN80_02405.
* Cob(I)alamin => Cobamide coenzyme. ATP + Cob(I)alamin <=> Triphosphate + Cobamide coenzyme (R01492, EC 2.5.1.17). Catalysed by cob(I)alamin adenosyltransferase: MUN80_24305.
* 3-(4-Hydroxyphenyl)pyruvate => Homogentisate. 3-(4-Hydroxyphenyl)pyruvate + Oxygen <=> Homogentisate + CO2 (R02521, EC 1.13.11.27). Catalysed by 4-hydroxyphenylpyruvate dioxygenase: hppD (MUN80_22095).
* L-Cysteine => [Enzyme]-S-sulfanylcysteine. [Enzyme]-cysteine + L-Cysteine <=> [Enzyme]-S-sulfanylcysteine + L-Alanine (R07460, EC 2.8.1.7). Catalysed by cysteine desulfurase: MUN80_07270, MUN80_22010.
* 7,8-Dihydrobiopterin => Tetrahydrobiopterin. Tetrahydrobiopterin + NADP+ <=> 7,8-Dihydrobiopterin + NADPH + H+ (R11765, EC 1.5.1.3). Catalysed by dihydrofolate reductase: MUN80_21960.
* THF-polyglutamate <=> THF-polyglutamate. ATP + THF-polyglutamate(n) + L-Glutamate <=> ADP + Orthophosphate + THF-polyglutamate(n+1) (R04241, EC 6.3.2.17). Catalysed by dihydrofolate synthase / folylpolyglutamate synthase: MUN80_17925.

Modules complete in this genome:
* Tetrahydrofolate biosynthesis, GTP => THF (M00126)
* Adenine ribonucleotide biosynthesis, IMP => ADP,ATP (M00049)
* Pyrimidine ribonucleotide biosynthesis, UMP => UDP/UTP,CDP/CTP (M00052)
* Coenzyme A biosynthesis, pantothenate => CoA (M00120)
* Biotin biosynthesis, pimeloyl-ACP/CoA => biotin (M00123)
* Lipoic acid biosynthesis, plants and bacteria, octanoyl-ACP => dihydrolipoyl-E2/H (M00881)
